. (ModelSEED/MicrobiomeNotebooks): Alanine, aspartate and glutamate metabolism
Organism: Holdemania filiformis DSM 12042
14 reactions and 15 genes.
The model file names no subsystems; reactions are grouped by the subsystem or pathway that their identifiers have in BiGG, VMH, KEGG or MetaCyc, so a group may be only a fragment of its pathway.

reaction | equation | compartment | EC | gene rule | PMID
Carbon-dioxide:ammonia ligase (ADP-forming,carbamate-phosphorylating) | H2O + 2 ATP + CO2 + NH3 -> 2 ADP + Phosphate + 3 H+ + Carbamoylphosphate | cytosol | 6.3.4.16, 6.3.4.16- | DKNBGD_04020 | -
L-Alanine:NAD+ oxidoreductase (deaminating) | NADH + NH3 + Pyruvate + H+ -> H2O + NAD + L-Alanine | cytosol | 1.4.1.1 | - | -
L-aspartate:L-glutamine amido-ligase (AMP-forming) | H2O + ATP + L-Aspartate + L-Glutamine -> PPi + AMP + L-Glutamate + 2 H+ + L-Asparagine | cytosol | 6.3.5.4 | DKNBGD_08555 | -
L-Glutamate:ammonia ligase (ADP-forming) | ATP + NH3 + L-Glutamate -> ADP + Phosphate + L-Glutamine + H+ | cytosol | 6.3.1.2 | DKNBGD_11035 or DKNBGD_11035 | -
L-Glutamine amidohydrolase | H2O + L-Glutamine -> NH3 + L-Glutamate | cytosol | 3.5.1.2, 3.5.1.38, 6.3.5.4 | DKNBGD_10735 and DKNBGD_10730 and DKNBGD_07530 | -
L-Glutamate:NADP+ oxidoreductase (deaminating) | H2O + NADP + L-Glutamate <-> NADPH + NH3 + 2-Oxoglutarate + H+ | cytosol | 1.4.1.3, 1.4.1.4 | DKNBGD_01060 or DKNBGD_12975 | -
L-Aspartate:2-oxoglutarate aminotransferase | 2-Oxoglutarate + L-Aspartate <-> L-Glutamate + Oxaloacetate | cytosol | 2.6.1.1 | DKNBGD_02160 or DKNBGD_03885 or DKNBGD_04845 or DKNBGD_04850 or DKNBGD_04845 | -
L-Glutamate:NADP+ oxidoreductase (transaminating) | NADP + 2 L-Glutamate <-> NADPH + 2-Oxoglutarate + L-Glutamine + H+ | cytosol | 1.4.1.13 | DKNBGD_12975 | -
L-glutamine:D-fructose-6-phosphate isomerase (deaminating) | L-Glutamine + D-fructose-6-phosphate -> L-Glutamate + D-Glucosamine phosphate | cytosol | 2.6.1.16 | - | -
L-Asparagine amidohydrolase | H2O + L-Asparagine -> NH3 + L-Aspartate | cytosol | 3.5.1.1, 3.5.1.38 | DKNBGD_12570 | -
L-Aspartate:ammonia ligase (AMP-forming) | ATP + NH3 + L-Aspartate -> PPi + AMP + 2 H+ + L-Asparagine | cytosol | 6.3.1.1, 6.3.5.4 | DKNBGD_07465 | -
L-Aspartate ammonia-lyase | L-Aspartate <-> NH3 + Fumarate | cytosol | 3.5.1.38, 4.3.1.1 | DKNBGD_14315 | -
L-Citrulline:L-aspartate ligase (AMP-forming) | ATP + L-Aspartate + Citrulline -> PPi + AMP + 2 H+ + L-Argininosuccinate | cytosol | 6.3.4.5 | - | -
2-(Nomega-L-arginino)succinate arginine-lyase (fumarate-forming) | L-Argininosuccinate -> L-Arginine + Fumarate | cytosol | 4.3.2.1 | - | -